type IV lipoteichoic acid biosynthesis (S. pneumoniae) in Escherichia coli str. K-12 substr. MG1655
Subsystem of iML1515_plus_SACA (klamt-lab/SACA_calculations), a genome-scale metabolic model of Escherichia coli str. K-12 substr. MG1655. It holds 1 reaction.
The model file names no subsystems; reactions are grouped by the subsystem or pathway that their identifiers have in BiGG, VMH, KEGG or MetaCyc, so a group may be only a fragment of its pathway.

Boundary reactions, extracellular space, leaves the system: Choline.